Pathway: Biosynthesis of nucleotide sugars - Longicatena caecimuris
KEGG pathway lcg01250
Organism: Longicatena caecimuris (Prokaryotes > Bacteria > other Bacillota > Longicatena)
Derived from the reference map by orthology, which does not show that the pathway is active here.
Class: Pathway map

UDP-L-FucNAc biosynthesis, UDP-GlcNAc => UDP-L-FucNAc (module M00923, complete in this genome)
(1) UDP-N-acetyl-alpha-D-glucosamine => UDP-2-acetamido-2,6-dideoxy-beta-L-arabino-hexos-4-ulose. UDP-N-acetyl-alpha-D-glucosamine <=> UDP-2-acetamido-2,6-dideoxy-beta-L-arabino-hexos-4-ulose + H2O (R09697, EC 4.2.1.115). Catalysed by UDP-N-acetylglucosamine 4,6-dehydratase: L3BBH23_17560.
(2) UDP-2-acetamido-2,6-dideoxy-beta-L-arabino-hexos-4-ulose <=> UDP-2-acetamido-2,6-dideoxy-beta-L-lyxo-4-hexulose (R12553, EC 1.1.1.367). Catalysed by UDP-2-acetamido-2,6-beta-L-arabino-hexul-4-ose reductase: L3BBH23_17550.
(3) UDP-2-acetamido-2,6-dideoxy-beta-L-lyxo-4-hexulose => UDP-2-acetamido-2,6-dideoxy-beta-L-talose. UDP-2-acetamido-2,6-dideoxy-beta-L-lyxo-4-hexulose + NADPH + H+ <=> UDP-2-acetamido-2,6-dideoxy-beta-L-talose + NADP+ (R12552, EC 1.1.1.367). Catalysed by UDP-2-acetamido-2,6-beta-L-arabino-hexul-4-ose reductase: L3BBH23_17550.
(4) UDP-2-acetamido-2,6-dideoxy-beta-L-talose <=> UDP-N-acetyl-beta-L-fucosamine (R10676, EC 5.1.3.28). Catalysed by UDP-N-acetyl-L-fucosamine synthase: L3BBH23_17540.

UDP-Galf biosynthesis, UDP-Glc => UDP-Galf (module M01004, complete in this genome)
(1) UDP-glucose <=> UDP-alpha-D-galactose (R00291, EC 5.1.3.2). Catalysed by UDP-glucose 4-epimerase: galE (L3BBH23_26850).
(2) UDP-alpha-D-galactose <=> UDP-alpha-D-galactofuranose (R00505, EC 5.4.99.9). Catalysed by UDP-galactopyranose mutase: L3BBH23_17500, L3BBH23_23200.

UDP-MurNAc biosynthesis, Fru-6P => UDP-MurNAc (module M00995, partly present)
(1) D-Fructose 6-phosphate => D-Glucosamine 6-phosphate. Reaction R00768. No gene is listed for this step.
(2) D-Glucosamine 6-phosphate => alpha-D-Glucosamine 1-phosphate. alpha-D-Glucosamine 1-phosphate <=> D-Glucosamine 6-phosphate (R02060, EC 5.4.2.10). Catalysed by phosphoglucosamine mutase: glmM (L3BBH23_22730).
(3) alpha-D-Glucosamine 1-phosphate => N-Acetyl-alpha-D-glucosamine 1-phosphate. Acetyl-CoA + alpha-D-Glucosamine 1-phosphate <=> CoA + N-Acetyl-alpha-D-glucosamine 1-phosphate (R05332, EC 2.3.1.157). Catalysed by bifunctional UDP-N-acetylglucosamine pyrophosphorylase / glucosamine-1-phosphate N-acetyltransferase: glmU (L3BBH23_28390).
(4) N-Acetyl-alpha-D-glucosamine 1-phosphate => UDP-N-acetyl-alpha-D-glucosamine. UTP + N-Acetyl-alpha-D-glucosamine 1-phosphate <=> Diphosphate + UDP-N-acetyl-alpha-D-glucosamine (R00416, EC 2.7.7.23). Catalysed by bifunctional UDP-N-acetylglucosamine pyrophosphorylase / glucosamine-1-phosphate N-acetyltransferase: glmU.
(5) UDP-N-acetyl-alpha-D-glucosamine => UDP-N-acetyl-3-(1-carboxyvinyl)-D-glucosamine. Phosphoenolpyruvate + UDP-N-acetyl-alpha-D-glucosamine <=> UDP-N-acetyl-3-(1-carboxyvinyl)-D-glucosamine + Orthophosphate (R00660, EC 2.5.1.7). Catalysed by UDP-N-acetylglucosamine 1-carboxyvinyltransferase: murAB (L3BBH23_02150).
(6) UDP-N-acetyl-3-(1-carboxyvinyl)-D-glucosamine => UDP-N-acetylmuramate. UDP-N-acetylmuramate + NAD+ <=> UDP-N-acetyl-3-(1-carboxyvinyl)-D-glucosamine + NADH + H+ (R03191, EC 1.3.1.98). Catalysed by UDP-N-acetylmuramate dehydrogenase: murB1 (L3BBH23_18030). Alternatively: UDP-N-acetylmuramate + NADP+ <=> UDP-N-acetyl-3-(1-carboxyvinyl)-D-glucosamine + NADPH + H+ (R03192, EC 1.3.1.98). Catalysed by UDP-N-acetylmuramate dehydrogenase: murB1.

dTDP-L-Rha biosynthesis, Glc-1P => dTDP-L-Rha (module M00793, partly present)
(1) D-Glucose 1-phosphate => dTDP-glucose. dTTP + D-Glucose 1-phosphate <=> Diphosphate + dTDP-glucose (R02328, EC 2.7.7.24). Catalysed by glucose-1-phosphate thymidylyltransferase: L3BBH23_23170.
(2) dTDP-glucose => dTDP-4-oxo-6-deoxy-D-glucose. dTDP-glucose <=> dTDP-4-oxo-6-deoxy-D-glucose + H2O (R06513, EC 4.2.1.46). Catalysed by dTDP-glucose 4,6-dehydratase: spsJ (L3BBH23_23180).
(3) dTDP-4-oxo-6-deoxy-D-glucose => dTDP-4-dehydro-beta-L-rhamnose. Reaction R06514. No gene is listed for this step.
(4) dTDP-4-dehydro-beta-L-rhamnose => dTDP-L-rhamnose. dTDP-L-rhamnose + NADP+ <=> dTDP-4-dehydro-beta-L-rhamnose + NADPH + H+ (R02777, EC 1.1.1.133). Catalysed by dTDP-4-dehydrorhamnose reductase: spsK (L3BBH23_25330).

UDP-Glc biosynthesis, Glc => UDP-Glc (module M00549, partly present)
(1) alpha-D-Glucose => alpha-D-Glucose 6-phosphate. ATP + alpha-D-Glucose <=> ADP + alpha-D-Glucose 6-phosphate (R01786, EC 2.7.1.2). Catalysed by glucokinase: L3BBH23_07020, glcK (L3BBH23_16840).
(2) alpha-D-Glucose 6-phosphate => D-Glucose 1-phosphate. D-Glucose 1-phosphate <=> alpha-D-Glucose 6-phosphate (R00959, EC 5.4.2.2). Catalysed by phosphoglucomutase: L3BBH23_02880.
(3) D-Glucose 1-phosphate => UDP-glucose. Reaction R00289. No gene is listed for this step.

dTDP-L-olivose biosynthesis (module M00801, partly present)
(1) dTDP-4-oxo-6-deoxy-D-glucose => dTDP-3,4-dioxo-2,6-dideoxy-D-glucose. dTDP-4-oxo-6-deoxy-D-glucose <=> dTDP-3,4-dioxo-2,6-dideoxy-D-glucose + H2O (R05518, EC 4.2.1.159). Catalysed by dTDP-4-dehydro-6-deoxy-alpha-D-glucopyranose 2,3-dehydratase: L3BBH23_23160.
(2) dTDP-3,4-dioxo-2,6-dideoxy-D-glucose => dTDP-4-oxo-2,6-dideoxy-D-glucose. dTDP-3,4-dioxo-2,6-dideoxy-D-glucose + NADPH + H+ <=> dTDP-4-oxo-2,6-dideoxy-D-glucose + NADP+ (R05526, EC 1.1.1.384). Catalysed by dTDP-3,4-didehydro-2,6-dideoxy-alpha-D-glucose 3-reductase: L3BBH23_23150.
(3) dTDP-4-oxo-2,6-dideoxy-D-glucose => dTDP-4-oxo-2,6-dideoxy-L-mannose. Reaction R08597. No gene is listed for this step.
(4) dTDP-4-oxo-2,6-dideoxy-L-mannose => dTDP-L-olivose. Reaction R06434. No gene is listed for this step.

UDP-Xyl/L-Ara biosynthesis, UDP-Glc => UDP-Xyl => UDP-L-Ala (module M00997, partly present)
(1) UDP-glucose => UDP-glucuronate. UDP-glucose + H2O + 2 NAD+ <=> UDP-glucuronate + 2 NADH + 2 H+ (R00286, EC 1.1.1.22). Catalysed by UDPglucose 6-dehydrogenase: L3BBH23_23270.
(2) UDP-glucuronate => UDP-D-xylose. UDP-glucuronate <=> UDP-D-xylose + CO2 (R01384, EC 4.1.1.35). Catalysed by UDP-glucuronate decarboxylase: L3BBH23_26540.
(3) UDP-D-xylose <=> UDP-L-arabinose. Reaction R01473. No gene is listed for this step.

Further reactions
* D-Fructose 6-phosphate <=> D-Mannose 6-phosphate. D-Mannose 6-phosphate <=> D-Fructose 6-phosphate (R00772, EC 5.3.1.8). Catalysed by mannose-6-phosphate isomerase: L3BBH23_10070, pmi (L3BBH23_10090), L3BBH23_21730, L3BBH23_25070, manA_1 (L3BBH23_25420), manA_2 (L3BBH23_27690), manA_3 (L3BBH23_27770).
* dTDP-4-oxo-6-deoxy-D-glucose => dTDP-4-amino-4,6-dideoxy-D-galactose. dTDP-4-amino-4,6-dideoxy-D-galactose + 2-Oxoglutarate <=> dTDP-4-oxo-6-deoxy-D-glucose + L-Glutamate (R04438, EC 2.6.1.59). Catalysed by dTDP-4-amino-4,6-dideoxygalactose transaminase: wecE (L3BBH23_23140).
* D-Glucose 1-phosphate => ADP-glucose. ATP + D-Glucose 1-phosphate <=> Diphosphate + ADP-glucose (R00948, EC 2.7.7.27). Catalysed by glucose-1-phosphate adenylyltransferase: glgD (L3BBH23_27330), glgC (L3BBH23_27340).
* alpha-D-Glucose 6-phosphate <=> D-Fructose 6-phosphate (R13199, EC 5.3.1.9). Catalysed by glucose-6-phosphate isomerase: pgi (L3BBH23_10240).
* UDP-L-arabinose <=> UDP-L-arabinofuranose (R09009, EC 5.4.99.9). Catalysed by UDP-galactopyranose mutase: L3BBH23_17500, L3BBH23_23200.

Modules complete in this genome
* UDP-L-FucNAc biosynthesis, UDP-GlcNAc => UDP-L-FucNAc (M00923)
* UDP-Galf biosynthesis, UDP-Glc => UDP-Galf (M01004)
